Organism: Homo sapiens
Category: Metabolic

Steps:
1. NADH + Dihydroxyacetone phosphate + Hydrogen Ion => NAD + Glycerol 3-phosphate; catalysed by Glycerol-3-phosphate dehydrogenase [NAD(+)], cytoplasmic (GPD1)
2. Isoeicosanoyl-CoA + Glycerol 3-phosphate => Coenzyme A + LPA(i-20:0/0:0); catalysed by Glycerol-3-phosphate acyltransferase 1, mitochondrial (GPAM)
3. LPA(i-20:0/0:0) + Anteisoheneicosanoyl-CoA => Coenzyme A + PA(i-20:0/a-21:0); catalysed by 1-acyl-sn-glycerol-3-phosphate acyltransferase alpha (AGPAT1)
4. PA(i-20:0/a-21:0) + Water => DG(i-20:0/a-21:0/0:0) + Phosphate; catalysed by Phosphatidate phosphatase LPIN1 (LPIN1)
5. Anteisoheptadecanoyl-CoA + DG(i-20:0/a-21:0/0:0) => Coenzyme A + TG(i-20:0/a-21:0/a-17:0); catalysed by Diacylglycerol O-acyltransferase 1 (DGAT1)

Linked pathways:
Glycolysis via Dihydroxyacetone phosphate

Proteins:
Glycerol-3-phosphate acyltransferase 1, mitochondrial (GPAM, Q9HCL2); Glycerol-3-phosphate dehydrogenase [NAD(+)], cytoplasmic (GPD1, P21695); 1-acyl-sn-glycerol-3-phosphate acyltransferase alpha (AGPAT1, Q99943); Diacylglycerol O-acyltransferase 1 (DGAT1, O75907); Phosphatidate phosphatase LPIN1 (LPIN1, Q14693)

Metabolites:
Anteisoheneicosanoyl-CoA; Anteisoheptadecanoyl-CoA; Coenzyme A; DG(i-20:0/a-21:0/0:0); Dihydroxyacetone phosphate; Glycerol 3-phosphate; Hydrogen Ion; Isoeicosanoyl-CoA; LPA(i-20:0/0:0); NAD; NADH; PA(i-20:0/a-21:0); Phosphate; TG(i-20:0/a-21:0/a-17:0); Water

Summary:
A triglyceride (TG, triacylglycerol, TAG, or triacylglyceride) is an ester derived from glycerol and three fatty acids. Triglycerides are the main constituents of body fat in humans and other animals, as well as vegetable fat. They are also present in the blood to enable the bidirectional transference of adipose fat and blood glucose from the liver, and are a major component of human skin oils. (Wikipedia) De novo biosynthesis of triglycerides is also known as the phosphatidic acid pathway, and it is mainly associated with the liver and adipose tissue. All membrane-localized enzymes are coloured dark green in the image. First, dihydroxyacetone phosphate (or glycerone phosphate) from glycolysis is used by the cytosolic enzyme glycerol-3-phosphate dehydrogenase [NAD(+)] to synthesize sn-glycerol 3-phosphate. Second, the mitochondrial outer membrane enzyme glycerol-3-phosphate acyltransferase esterifies an acyl-group to the sn-1 position of sn-glycerol 3-phosphate to form 1-acyl-sn-glycerol 3-phosphate (lysophosphatidic acid or LPA). The next three steps are localized to the endoplasmic reticulum membrane. The enzyme 1-acyl-sn-glycerol-3-phosphate acyltransferase converts LPA into phosphatidic acid (1,2-diacyl-sn-glycerol 3-phosphate) by esterifying an acyl-group to the sn-2 position of the glycerol backbone. Next, magnesium-dependent phosphatidate phosphatase catalyzes the conversion of phosphatidic acid into diacylglycerol. Last, the enzyme diacylglycerol O-acyltransferase synthesizes triacylglycerol from diacylglycerol and a fatty acyl-CoA.

References:
PMID 18238778, PMID 21873652, PMID 16214399, PMID 8944226, PMID 24549054, PMID 7772607, PMID 14702039, PMID 17974005

Pathway: De Novo Triacylglycerol Biosynthesis TG(i-20:0/a-21:0/a-17:0) (SMP0040316, PW041220)